Lactobacillus sakei strain LK-145 (Tjmoutinho/Lactobacillus): Ubiquinone and other terpenoid-quinone biosynthesis
Organism: Latilactobacillus sakei
7 reactions and 1 gene.
The model file names no subsystems; reactions are grouped by the subsystem or pathway that their identifiers have in BiGG, VMH, KEGG or MetaCyc, so a group may be only a fragment of its pathway.

1. L-Tyrosine:2-oxoglutarate aminotransferase (rxn00527_c), EC 2.6.1.1, 2.6.1.5, 2.6.1.57
   2-Oxoglutarate + L-Tyrosine <=> L-Glutamate + p-hydroxyphenylpyruvate  (cytosol)
   Genes: 1599__SBML_DOT>SBML_DOT__peg_._1569

2. all-trans-octaprenyl-diphosphate:4-hydroxybenzoate 3-octaprenyltransferase (rxn03893_c), EC 2.5.1.-, 2.5.1.39
   4-Hydroxybenzoate + Farnesylfarnesylgeraniol => PPi + H+ + 3-Octaprenyl-4-hydroxybenzoate  (cytosol)

3. 3-octaprenyl-4-hydroxybenzoate carboxy-lyase (rxn03393_c), EC 4.1.1.-
   H+ + 3-Octaprenyl-4-hydroxybenzoate => CO2 + 2-Octaprenylphenol  (cytosol)

4. rxn03397_c, EC 2.1.1.201
   S-Adenosyl-L-methionine + 2-Octaprenyl-6-methoxy-1,4-benzoquinone => S-Adenosyl-homocysteine + H+ + 2-Octaprenyl-3-methyl-6-methoxy-1,4-benzoquinone  (cytosol)

5. 2-Octaprenyl-3-methyl-6-methoxy-1,4-benzoquinone ,NADPH2:oxygen oxidoreductase (rxn04139_c), EC 1.14.13.-
   NADPH + O2 + H+ + 2-Octaprenyl-3-methyl-6-methoxy-1,4-benzoquinone => H2O + NADP + 2-Octaprenyl-3-methyl-5-hydroxy-6-methoxy-1,4-benzoquinone  (cytosol)

6. 3-demethylubiquinone-9 3-o-methyltransferase (rxn11946_c), EC 2.1.1.64
   S-Adenosyl-L-methionine + 2-Octaprenyl-3-methyl-5-hydroxy-6-methoxy-1,4-benzoquinone => S-Adenosyl-homocysteine + H+ + Ubiquinone-8  (cytosol)

7. S-adenosyl-L-methionine:3-(all-trans-octaprenyl)benzene-1,2-diol 2-O-methyltransferase (rxn03395_c), EC 2.1.1.222
   S-Adenosyl-L-methionine + 2-Octaprenyl-6-hydroxyphenol => S-Adenosyl-homocysteine + H+ + 2-Octaprenyl-6-methoxyphenol  (cytosol)